gamma-linolenate biosynthesis II (animals) in an organism or community that the file does not name
Subsystem of Leptolyngbya_sp.O-77 (paromita98/RECONSTRUCTION-OF-GENOME-SCALE-METABOLIC-MODEL), a genome-scale metabolic model of an organism or community that the file does not name. It holds 33 reactions and 1 gene.

reaction | equation | compartment | EC | gene rule | PMID
rxn00873_c0: Butanoate:CoA ligase (AMP-forming) | ATP + CoA + Butyrate -> PPi + H+ + AMP + Butyryl-CoA | cytosol | 6.2.1.2, 6.2.1.3 | NZ_AP017367_1_2399742_2401505 | -
rxn00947_c0: Palmitate:CoA ligase (AMP-forming) | ATP + CoA + Palmitate -> PPi + H+ + AMP + Palmitoyl-CoA | cytosol | 6.2.1.2, 6.2.1.3 | NZ_AP017367_1_2399742_2401505 | -
rxn05247_c0: FACOAL140(ISO) | ATP + CoA + fa1 -> PPi + AMP + fa1coa | cytosol | 6.2.1.2, 6.2.1.3 | NZ_AP017367_1_2399742_2401505 | -
rxn05248_c0: FACOAL150(anteiso) | ATP + CoA + fa4 -> PPi + AMP + fa4coa | cytosol | 6.2.1.2, 6.2.1.3 | NZ_AP017367_1_2399742_2401505 | -
rxn05249_c0: FACOAL150(ISO) | ATP + CoA + fa3 -> PPi + AMP + fa3coa | cytosol | 6.2.1.2, 6.2.1.3 | NZ_AP017367_1_2399742_2401505 | -
rxn05250_c0: FACOAL160(ISO) | ATP + CoA + fa6 -> PPi + AMP + fa6coa | cytosol | 6.2.1.2, 6.2.1.3 | NZ_AP017367_1_2399742_2401505 | -
rxn05251_c0: FACOAL170(anteiso) | ATP + CoA + fa12 -> PPi + AMP + fa12coa | cytosol | 6.2.1.2, 6.2.1.3 | NZ_AP017367_1_2399742_2401505 | -
rxn05252_c0: FACOAL170(ISO) | ATP + CoA + fa11 -> PPi + AMP + fa11coa | cytosol | 6.2.1.2, 6.2.1.3 | NZ_AP017367_1_2399742_2401505 | -
rxn05736_c0: acyl-coenzyme A ligase | ATP + CoA + Myristic acid -> PPi + H+ + AMP + Myristoyl-CoA | cytosol | 6.2.1.2, 6.2.1.3 | NZ_AP017367_1_2399742_2401505 | -
rxn08448_c0: fatty-acid-CoA ligase (decanoate transport via vectoral Co-A coupling) | ATP [cytosol] + CoA [cytosol] + H+ [extracellular space] + Decanoate [extracellular space] -> PPi [cytosol] + 2 H+ [cytosol] + AMP [cytosol] + Decanoyl-CoA [cytosol] | several | 6.2.1.2, 6.2.1.3 | NZ_AP017367_1_2399742_2401505 | -
rxn08449_c0: fatty-acid-CoA ligase (dodecanoate transport via vectoral Co-A coupling) | ATP [cytosol] + CoA [cytosol] + H+ [extracellular space] + ddca [extracellular space] -> PPi [cytosol] + 2 H+ [cytosol] + AMP [cytosol] + Lauroyl-CoA [cytosol] | several | 6.2.1.2, 6.2.1.3 | NZ_AP017367_1_2399742_2401505 | -
rxn08450_c0: fatty-acid-CoA ligase (tetradecanoate transport via vectoral Co-A coupling) | ATP [cytosol] + CoA [cytosol] + H+ [extracellular space] + Myristic acid [extracellular space] -> PPi [cytosol] + 2 H+ [cytosol] + AMP [cytosol] + Myristoyl-CoA [cytosol] | several | 6.2.1.2, 6.2.1.3 | NZ_AP017367_1_2399742_2401505 | -
rxn08451_c0: fatty-acid-CoA ligase (tetradecenoate transport via vectoral Co-A coupling) | ATP [cytosol] + CoA [cytosol] + H+ [extracellular space] + tetradecenoate [extracellular space] -> PPi [cytosol] + H+ [cytosol] + AMP [cytosol] + Tetradecenoyl-CoA [cytosol] | several | 6.2.1.2, 6.2.1.3 | NZ_AP017367_1_2399742_2401505 | -
rxn08452_c0: fatty-acid-CoA ligase (hexadecanoate transport via vectoral Co-A coupling) | ATP [cytosol] + CoA [cytosol] + H+ [extracellular space] + Palmitate [extracellular space] -> PPi [cytosol] + 2 H+ [cytosol] + AMP [cytosol] + Palmitoyl-CoA [cytosol] | several | 6.2.1.2, 6.2.1.3 | NZ_AP017367_1_2399742_2401505 | -
rxn08453_c0: fatty-acid-CoA ligase (hexadecenoate transport via vectoral Co-A coupling) | ATP [cytosol] + CoA [cytosol] + H+ [extracellular space] + hexadecenoate [extracellular space] -> PPi [cytosol] + H+ [cytosol] + AMP [cytosol] + Hexadecenoyl-CoA [cytosol] | several | 6.2.1.2, 6.2.1.3 | NZ_AP017367_1_2399742_2401505 | -
rxn08454_c0: fatty-acid-CoA ligase (octadecanoate transport via vectoral Co-A coupling) | ATP [cytosol] + CoA [cytosol] + H+ [extracellular space] + ocdca [extracellular space] -> PPi [cytosol] + 2 H+ [cytosol] + AMP [cytosol] + strcoa [cytosol] | several | 6.2.1.2, 6.2.1.3 | NZ_AP017367_1_2399742_2401505 | -
rxn08455_c0: fatty-acid-CoA ligase (octadecenoate transport via vectoral Co-A coupling) | ATP [cytosol] + CoA [cytosol] + H+ [extracellular space] + octadecenoate [extracellular space] -> PPi [cytosol] + H+ [cytosol] + AMP [cytosol] + Octadecenoyl-CoA [cytosol] | several | 6.2.1.2, 6.2.1.3 | NZ_AP017367_1_2399742_2401505 | -
rxn08456_c0: fatty-acid-CoA ligase (hexanoate transport via vectoral Co-A coupling) | ATP [cytosol] + CoA [cytosol] + H+ [extracellular space] + Hexanoate [extracellular space] -> PPi [cytosol] + 2 H+ [cytosol] + AMP [cytosol] + Hexanoyl-CoA [cytosol] | several | 6.2.1.2, 6.2.1.3 | NZ_AP017367_1_2399742_2401505 | -
rxn08457_c0: fatty-acid-CoA ligase (octanoate transport via vectoral Co-A coupling) | ATP [cytosol] + CoA [cytosol] + H+ [extracellular space] + octanoate [extracellular space] -> PPi [cytosol] + 2 H+ [cytosol] + AMP [cytosol] + Octanoyl-CoA [cytosol] | several | 6.2.1.2, 6.2.1.3 | NZ_AP017367_1_2399742_2401505 | -
rxn09444_c0: octanoyl-CoA ligase | ATP + CoA + octanoate -> PPi + H+ + AMP + Octanoyl-CoA | cytosol | 6.2.1.2, 6.2.1.3 | NZ_AP017367_1_2399742_2401505 | -
rxn09447_c0: fatty-acid--CoA ligase (octadecynoate) | ATP + CoA + octadecynoate -> PPi + AMP + Octadecynoyl-CoA | cytosol | 6.2.1.2, 6.2.1.3 | NZ_AP017367_1_2399742_2401505 | -
rxn09449_c0: acyl-coenzyme A ligase | ATP + CoA + ocdca -> PPi + H+ + AMP + strcoa | cytosol | 6.2.1.2, 6.2.1.3 | NZ_AP017367_1_2399742_2401505 | -
rxn09452_c0: acyl-coenzyme A ligase | ATP + CoA + ddca -> PPi + H+ + AMP + Lauroyl-CoA | cytosol | 6.2.1.2, 6.2.1.3 | NZ_AP017367_1_2399742_2401505 | -
rxn09453_c0: fatty-acid--CoA ligase (decanoate), peroxisomal | ATP + CoA + Decanoate -> PPi + H+ + AMP + Decanoyl-CoA | cytosol | 6.2.1.2, 6.2.1.3 | NZ_AP017367_1_2399742_2401505 | -
rxn10019_c0: fatty-acid--CoA ligase (Iso-C16:1) | ATP + CoA + Fatty acid (Iso-C16:1) <-> PPi + H+ + AMP + Iso-C16:1 CoA | cytosol | 6.2.1.2, 6.2.1.3 | NZ_AP017367_1_2399742_2401505 | -
rxn10020_c0: fatty-acid--CoA ligase (anteiso-C17:1) | ATP + CoA + Fatty acid (Anteiso-C17:1) <-> PPi + H+ + AMP + Anteiso-C17:1 CoA | cytosol | 6.2.1.2, 6.2.1.3 | NZ_AP017367_1_2399742_2401505 | -
rxn10021_c0: fatty-acid--CoA ligase (Iso-C17:1) | ATP + CoA + Fatty acid (Iso-C17:1) <-> PPi + H+ + AMP + Iso-C17:1 CoA | cytosol | 6.2.1.2, 6.2.1.3 | NZ_AP017367_1_2399742_2401505 | -
rxn10404_c0: fatty-acid--CoA ligase (Iso-C14:0) | ATP + CoA + fa1 -> PPi + AMP + Iso-C14:0 CoA | cytosol | 6.2.1.2, 6.2.1.3 | NZ_AP017367_1_2399742_2401505 | -
rxn10405_c0: fatty-acid--CoA ligase (anteiso-C15:0) | ATP + CoA + fa4 -> PPi + AMP + Anteiso-C15:0 CoA | cytosol | 6.2.1.2, 6.2.1.3 | NZ_AP017367_1_2399742_2401505 | -
rxn10406_c0: fatty-acid--CoA ligase (Iso-C15:0) | ATP + CoA + fa3 -> PPi + AMP + Iso-C15:0 CoA | cytosol | 6.2.1.2, 6.2.1.3 | NZ_AP017367_1_2399742_2401505 | -
rxn10407_c0: fatty-acid--CoA ligase (Iso-C16:0) | ATP + CoA + fa6 -> PPi + AMP + Iso-C16:0 CoA | cytosol | 6.2.1.2, 6.2.1.3 | NZ_AP017367_1_2399742_2401505 | -
rxn10409_c0: fatty-acid--CoA ligase (Iso-C17:0) | ATP + CoA + fa11 -> PPi + AMP + Iso-C17:0 CoA | cytosol | 6.2.1.2, 6.2.1.3 | NZ_AP017367_1_2399742_2401505 | -
rxn12282_c0: acyl coa transferase (c18:1(c9)) | ATP + CoA + Oleate -> PPi + H+ + AMP + cis-octadec-9-enoyl-coa | cytosol | 6.2.1.2, 6.2.1.3 | NZ_AP017367_1_2399742_2401505 | -